SRR9206118.asm1 (Gibbons-Lab/2021_microbiome_course_data): Glyoxylate and dicarboxylate metabolism
Organism: an organism or community that the file does not name
3 reactions and 5 genes.
The model file names no subsystems; reactions are grouped by the subsystem or pathway that their identifiers have in BiGG, VMH, KEGG or MetaCyc, so a group may be only a fragment of its pathway.

1. 2-dehydro-3-deoxy-phosphogluconate aldolase, EC 4.1.3.16, 4.1.3.42
   4 Hydroxy 2 oxoglutarate <=> Glyoxylate + Pyruvate  (cytosol)
   Genes: k141_108_17

2. Glyoxylate oxidase
   Glyoxylate + H2O + NAD+ => 2 H+ + NADH + Oxalate  (cytosol)
   Genes: k141_124_17

3. (3R)-3-Hydroxybutanoyl-CoA hydro-lyase, EC 4.2.1.55
   (R)-3-Hydroxybutyryl-CoA <=> Crotonoyl-CoA + H2O  (cytosol)
   Genes: k141_149_22 or k141_35_55 or k141_95_29

Genes: k141_108_17, k141_124_17, k141_149_22, k141_35_55, k141_95_29